Degradation of aromatic compounds - Mycobacterium senriense
KEGG pathway mser01220
Organism: Mycobacterium senriense (Prokaryotes > Bacteria > Actinomycetota > Mycobacterium)
The steps and any description are KEGG's general ones. This genome's genes are matched to them by orthology.
Only part of this genome's gene assignments is listed here.
Class: Pathway map

[Reactions]
* 2-Hydroxy-2,4-pentadienoate => 4-Hydroxy-2-oxopentanoate. 2-Hydroxy-2,4-pentadienoate + H2O <=> 4-Hydroxy-2-oxopentanoate (R02601, EC 4.2.1.80). Catalysed by 2-keto-4-pentenoate hydratase: hsaE (MTY59_24660).
* 4-Hydroxy-2-oxopentanoate => Pyruvate + Acetaldehyde. Acetaldehyde + Pyruvate <=> 4-Hydroxy-2-oxopentanoate (R00750, EC 4.1.3.39). Catalysed by 4-hydroxy 2-oxovalerate aldolase: bphI-2 (MTY59_24680).
* trans-3-Hydroxycinnamate => trans-2,3-Dihydroxycinnamate. trans-3-Hydroxycinnamate + Oxygen + NADH + H+ <=> trans-2,3-Dihydroxycinnamate + H2O + NAD+ (R06787, EC 1.14.13.127). Catalysed by 3-(3-hydroxy-phenyl)propionate hydroxylase: mhpA (MTY59_26630), mhpA (MTY59_40590).
* trans-2,3-Dihydroxycinnamate => 2-Hydroxy-6-ketononatrienedioate. trans-2,3-Dihydroxycinnamate + Oxygen <=> 2-Hydroxy-6-ketononatrienedioate (R06788, EC 1.13.11.16). Catalysed by 2,3-dihydroxyphenylpropionate 1,2-dioxygenase: mhpB (MTY59_17710), mhpB (MTY59_26640).
* E-Phenylitaconyl-CoA => (2S)-[(R)-Hydroxy(phenyl)methyl]succinyl-CoA. E-Phenylitaconyl-CoA + H2O <=> (2S)-[(R)-Hydroxy(phenyl)methyl]succinyl-CoA (R05599, EC 4.2.1.180). Catalysed by (E)-benzylidenesuccinyl-CoA hydratase: paaG (MTY59_17300).
* 4-Isopropylbenzaldehyde => p-Cumate. 4-Isopropylbenzaldehyde + NAD+ + H2O <=> p-Cumate + NADH + H+ (R05235, EC 1.2.1.29). Catalysed by p-cumic aldehyde dehydrogenase: MTY59_41760.
* 2-Hydroxycyclohexane-1-carbonyl-CoA => 2-Oxocyclohexane-1-carbonyl-CoA. 2-Hydroxycyclohexane-1-carbonyl-CoA + NAD+ <=> 2-Oxocyclohexane-1-carbonyl-CoA + NADH + H+ (R05582, EC 1.1.1.-). Catalysed by 2-hydroxycyclohexanecarboxyl-CoA dehydrogenase: MTY59_18650.
* 3,4-Dihydroxybenzoate => 3-Carboxy-cis,cis-muconate. 3,4-Dihydroxybenzoate + Oxygen <=> 3-Carboxy-cis,cis-muconate (R01631, EC 1.13.11.3). Catalysed by protocatechuate 3,4-dioxygenase, alpha subunit: pcaG (MTY59_50900); protocatechuate 3,4-dioxygenase, beta subunit: pcaH (MTY59_50910).
* 3-Carboxy-cis,cis-muconate => 2-Carboxy-2,5-dihydro-5-oxofuran-2-acetate. 2-Carboxy-2,5-dihydro-5-oxofuran-2-acetate <=> 3-Carboxy-cis,cis-muconate (R03307, EC 5.5.1.2). Catalysed by 3-carboxy-cis,cis-muconate cycloisomerase: pcaB (MTY59_50890).
* 2-Carboxy-2,5-dihydro-5-oxofuran-2-acetate => 2-Oxo-2,3-dihydrofuran-5-acetate. 2-Carboxy-2,5-dihydro-5-oxofuran-2-acetate <=> 2-Oxo-2,3-dihydrofuran-5-acetate + CO2 (R03470, EC 4.1.1.44). Catalysed by 4-carboxymuconolactone decarboxylase: MTY59_01180.
* Phenol => 4-Hydroxybenzoate. 4-Hydroxybenzoate <=> Phenol + CO2 (R01238, EC 4.1.1.61). Catalysed by flavin prenyltransferase: ubiX (MTY59_45210).
* 3-Hydroxy-5,9,17-trioxo-4,5:9,10-disecoandrosta-1(10),2-dien-4-oate => 3-[(3aS,4S,7aS)-7a-Methyl-1,5-dioxo-octahydro-1H-inden-4-yl]propanoate. 3-Hydroxy-5,9,17-trioxo-4,5:9,10-disecoandrosta-1(10),2-dien-4-oate + H2O <=> 3-[(3aS,4S,7aS)-7a-Methyl-1,5-dioxo-octahydro-1H-inden-4-yl]propanoate + (2Z,4Z)-2-Hydroxyhexa-2,4-dienoate (R09883, EC 3.7.1.17). Catalysed by 4,5:9,10-diseco-3-hydroxy-5,9,17-trioxoandrosta-1(10),2-diene-4-oate hydrolase: bphD (MTY59_24290).
* 2,4-Dichlorophenoxyacetate => 2,4-Dichlorophenol. 2,4-Dichlorophenoxyacetate + 2-Oxoglutarate + Oxygen <=> 2,4-Dichlorophenol + Glyoxylate + Succinate + CO2 (R05419, EC 1.14.11.-). Catalysed by 2,4-dichlorophenoxyacetate dioxygenase: tfdA (MTY59_21190).
* 4-Chlorophenoxyacetate => 4-Chlorophenol. 4-Chlorophenoxyacetate + 2-Oxoglutarate + Oxygen <=> 4-Chlorophenol + Glyoxylate + Succinate + CO2 (R05493, EC 1.14.11.-). Catalysed by 2,4-dichlorophenoxyacetate dioxygenase: tfdA.
* 3-(3-Hydroxyphenyl)propanoic acid => 3-(2,3-Dihydroxyphenyl)propanoate. 3-(3-Hydroxyphenyl)propanoic acid + Oxygen + NADH + H+ <=> 3-(2,3-Dihydroxyphenyl)propanoate + H2O + NAD+ (R06786, EC 1.14.13.127). Catalysed by 3-(3-hydroxy-phenyl)propionate hydroxylase: mhpA.
* 3-(2,3-Dihydroxyphenyl)propanoate => 2-Hydroxy-6-oxonona-2,4-diene-1,9-dioate. 3-(2,3-Dihydroxyphenyl)propanoate + Oxygen <=> 2-Hydroxy-6-oxonona-2,4-diene-1,9-dioate (R04376, EC 1.13.11.16). Catalysed by 2,3-dihydroxyphenylpropionate 1,2-dioxygenase: mhpB.
* 1-Hydroxymethylnaphthalene => 1-Naphthaldehyde. 1-Hydroxymethylnaphthalene + NAD+ <=> 1-Naphthaldehyde + NADH + H+ (R06917, EC 1.1.1.1). Catalysed by alcohol dehydrogenase, propanol-preferring: adhA (MTY59_42940).
* (2-Naphthyl)methanol => 2-Naphthaldehyde. (2-Naphthyl)methanol + NAD+ <=> 2-Naphthaldehyde + NADH + H+ (R06927, EC 1.1.1.1). Catalysed by alcohol dehydrogenase, propanol-preferring: adhA.

[Modules complete in this genome]
* Trans-cinnamate degradation, trans-cinnamate => acetyl-CoA (M00545)
